Path2Models BMID000000142587: Lipoic acid metabolism
Organism: Francisella cf. novicida (strain 3523)
6 reactions and 3 genes.
The model assigns no subsystems; reactions are grouped by the KEGG pathway of their KEGG reaction, so a group may be only a fragment of its pathway. Arrows are two-way because the pipeline did not curate directions.

1. R07771, EC 2.7.7.63
   AMP + a [lipoyl-carrier protein] N6-lipoyl-L-lysine <-> lipoyl-AMP(1-) + apoprotein  (intracellular)
   Genes: FN3523_0678
   KEGG R07771

2. ATP:lipoate adenylyltransferase, EC 2.7.7.63
   H(+) + lipoate + ATP <-> diphosphate(3-) + lipoyl-AMP(1-)  (intracellular)
   Genes: FN3523_0678
   KEGG R07770

3. lipoyl-[acp]:protein N6-lipoyltransferase, EC 2.3.1.181
   holo-[acyl-carrier protein] + a [lipoyl-carrier protein] N6-lipoyl-L-lysine <-> Lipoyl-[acp] + apoprotein  (intracellular)
   Genes: FN3523_0868
   KEGG R07769

4. octanoyl-[acp]:sulfur sulfurtransferase, EC 2.8.1.8
   2 5'-deoxyadenosine + 2 L-methionine zwitterion + Lipoyl-[acp] <-> 2 S-adenosyl-L-methionine + 2 a sulfur acceptor + octanoyl-[acyl-carrier protein]  (intracellular)
   Genes: FN3523_1151
   KEGG R07768

5. protein N6-(octanoyl)lysine:sulfur sulfurtransferase, EC 2.8.1.8
   2 5'-deoxyadenosine + 2 L-methionine zwitterion + a [lipoyl-carrier protein] N6-lipoyl-L-lysine <-> 2 S-adenosyl-L-methionine + Protein N6-(octanoyl)lysine + 2 a sulfur acceptor  (intracellular)
   Genes: FN3523_1151
   KEGG R07767

6. octanoyl-[acp]:protein N6-octanoyltransferase, EC 2.3.1.181
   apoprotein + octanoyl-[acyl-carrier protein] <-> Protein N6-(octanoyl)lysine + holo-[acyl-carrier protein]  (intracellular)
   Genes: FN3523_0868
   KEGG R07766